Heme Biosynthesis in Mus musculus
Subsystem of 1752-0509-4-140-s5 (pvilaca/metabolicmodels), a genome-scale metabolic model of Mus musculus. It holds 10 reactions and 8 genes.

1. 5 Aminolevulinate mitochondrial transport
   5-Amino-4-oxopentanoate [cytosol] <-> 5-Amino-4-oxopentanoate [mitochondrion]

2. Fe(III) reduction (ascorbate)
   ascb-L(e) + 2 Iron (Fe3+) -> Dehydroascorbate + 2 Fe2+ + 2 H+  (extracellular space)
   Genes: Cybrd1

3. Porphobilinogen synthase, EC 4.2.1.24
   2 5-Amino-4-oxopentanoate -> H+ + 2 H2O + Porphobilinogen  (cytosol)
   Genes: (Alad) or (Alad)

4. Hydroxymethylbilane synthase, EC 2.5.1.61, 4.3.1.8
   H2O + 4 Porphobilinogen -> Hydroxymethylbilane + 4 Ammonium  (cytosol)
   Genes: Hmbs

5. Uroporphyrinogen-III synthase, EC 4.2.1.75
   Hydroxymethylbilane -> H2O + Uroporphyrinogen III  (cytosol)
   Genes: Uros

6. Uroporphyrinogen decarboxylase (uroporphyrinogen III), EC 4.1.1.37
   4 H+ + Uroporphyrinogen III -> 4 CO2 + Coproporphyrinogen III  (cytosol)
   Genes: Urod

7. Coproporphyrinogen oxidase (O2 required), EC 1.3.3.3
   Coproporphyrinogen III + 2 H+ + O2 -> 2 CO2 + 2 H2O + Protoporphyrinogen IX  (cytosol)
   Genes: Cpox

8. Protoporphyrinogen IX mitochondrial transport
   Protoporphyrinogen IX [cytosol] <-> Protoporphyrinogen IX [mitochondrion]

9. Protoporphyrinogen oxidase  mitochondrial, EC 1.3.3.4
   3 O2 + 2 Protoporphyrinogen IX -> 6 H2O + 2 Protoporphyrin  (mitochondrion)
   Genes: Ppox

10. Ferrochelatase  mitochondrial, EC 4.99.1.1
   Fe2+ + Protoporphyrin -> 2 H+ + Protoheme C34H30FeN4O4  (mitochondrion)
   Genes: (Fech) or (Fech)